A KEGG organism pathway
Organism: Helicobacter mastomyrinus (Prokaryotes > Bacteria > Campylobacterota > Helicobacter)
Projected from a reference pathway through KEGG orthologs, so not all of it need apply to this organism.
Only part of this genome's gene assignments is listed here. (part 2 of 3)

## Reaction sequence 17 (genes listed for only part of it)
(6) Aminoimidazole ribotide <=> 5-Carboxyamino-1-(5-phospho-D-ribosyl)imidazole. Reaction R07404.
(7) 5-Carboxyamino-1-(5-phospho-D-ribosyl)imidazole <=> 1-(5-Phospho-D-ribosyl)-5-amino-4-imidazolecarboxylate (R07405, EC 5.4.99.18). Catalysed by 5-(carboxyamino)imidazole ribonucleotide mutase: purE (V3I05_02760).
(8) 1-(5-Phospho-D-ribosyl)-5-amino-4-imidazolecarboxylate <=> 1-(5'-Phosphoribosyl)-5-amino-4-(N-succinocarboxamide)-imidazole. ATP + 1-(5-Phospho-D-ribosyl)-5-amino-4-imidazolecarboxylate + L-Aspartate <=> ADP + Orthophosphate + 1-(5'-Phosphoribosyl)-5-amino-4-(N-succinocarboxamide)-imidazole (R04591, EC 6.3.2.6). Catalysed by phosphoribosylaminoimidazole-succinocarboxamide synthase: purC (V3I05_02350).
(9) 1-(5'-Phosphoribosyl)-5-amino-4-(N-succinocarboxamide)-imidazole <=> 1-(5'-Phosphoribosyl)-5-amino-4-imidazolecarboxamide. 1-(5'-Phosphoribosyl)-5-amino-4-(N-succinocarboxamide)-imidazole <=> Fumarate + 1-(5'-Phosphoribosyl)-5-amino-4-imidazolecarboxamide (R04559, EC 4.3.2.2). Catalysed by adenylosuccinate lyase: purB.
(10) 1-(5'-Phosphoribosyl)-5-amino-4-imidazolecarboxamide <=> 1-(5'-Phosphoribosyl)-5-formamido-4-imidazolecarboxamide. 10-Formyltetrahydrofolate + 1-(5'-Phosphoribosyl)-5-amino-4-imidazolecarboxamide <=> Tetrahydrofolate + 1-(5'-Phosphoribosyl)-5-formamido-4-imidazolecarboxamide (R04560, EC 2.1.2.3). Catalysed by phosphoribosylaminoimidazolecarboxamide formyltransferase / IMP cyclohydrolase: purH (V3I05_08600).
(11) 1-(5'-Phosphoribosyl)-5-formamido-4-imidazolecarboxamide <=> IMP. IMP + H2O <=> 1-(5'-Phosphoribosyl)-5-formamido-4-imidazolecarboxamide (R01127, EC 3.5.4.10). Catalysed by phosphoribosylaminoimidazolecarboxamide formyltransferase / IMP cyclohydrolase: purH.

## Reaction sequence 18 (genes listed for only part of it)
(1) UDP-N-acetyl-alpha-D-glucosamine <=> UDP-3-O-(3-hydroxytetradecanoyl)-N-acetylglucosamine. (3R)-3-Hydroxytetradecanoyl-[acyl-carrier protein] + UDP-N-acetyl-alpha-D-glucosamine <=> Acyl-carrier protein + UDP-3-O-(3-hydroxytetradecanoyl)-N-acetylglucosamine (R04567, EC 2.3.1.129). Catalysed by UDP-N-acetylglucosamine acyltransferase: lpxA (V3I05_05130).
(2) UDP-3-O-(3-hydroxytetradecanoyl)-N-acetylglucosamine <=> UDP-3-O-(3-hydroxytetradecanoyl)-D-glucosamine. UDP-3-O-(3-hydroxytetradecanoyl)-N-acetylglucosamine + H2O <=> UDP-3-O-(3-hydroxytetradecanoyl)-D-glucosamine + Acetate (R04587, EC 3.5.1.108). Catalysed by UDP-3-O-[3-hydroxymyristoyl] N-acetylglucosamine deacetylase: lpxC (V3I05_05595).
(3) UDP-3-O-(3-hydroxytetradecanoyl)-D-glucosamine <=> UDP-2,3-bis(3-hydroxytetradecanoyl)glucosamine. UDP-3-O-(3-hydroxytetradecanoyl)-D-glucosamine + (3R)-3-Hydroxytetradecanoyl-[acyl-carrier protein] <=> UDP-2,3-bis(3-hydroxytetradecanoyl)glucosamine + Acyl-carrier protein (R04550, EC 2.3.1.191). Catalysed by UDP-3-O-[3-hydroxymyristoyl] glucosamine N-acyltransferase: lpxD (V3I05_04105).
(4) UDP-2,3-bis(3-hydroxytetradecanoyl)glucosamine <=> Lipid X. UDP-2,3-bis(3-hydroxytetradecanoyl)glucosamine + H2O <=> UMP + Lipid X (R04549, EC 3.6.1.54). Catalysed by UDP-2,3-diacylglucosamine hydrolase: V3I05_03455.
(5) UDP-2,3-bis(3-hydroxytetradecanoyl)glucosamine + Lipid X <=> Lipid A disaccharide. UDP-2,3-bis(3-hydroxytetradecanoyl)glucosamine + Lipid X <=> UDP + Lipid A disaccharide (R04606, EC 2.4.1.182). Catalysed by lipid-A-disaccharide synthase: lpxB (V3I05_03110).
(6) Lipid A disaccharide <=> 2,3,2'3'-Tetrakis(3-hydroxytetradecanoyl)-D-glucosaminyl-1,6-beta-D-glucosamine 1,4'-bisphosphate. Reaction R04657.
(7) 2,3,2'3'-Tetrakis(3-hydroxytetradecanoyl)-D-glucosaminyl-1,6-beta-D-glucosamine 1,4'-bisphosphate <=> 3-Deoxy-D-manno-octulosonyl-lipid IV(A). 2,3,2'3'-Tetrakis(3-hydroxytetradecanoyl)-D-glucosaminyl-1,6-beta-D-glucosamine 1,4'-bisphosphate + CMP-3-deoxy-D-manno-octulosonate <=> 3-Deoxy-D-manno-octulosonyl-lipid IV(A) + CMP (R04658, EC 2.4.99.12). Catalysed by 3-deoxy-D-manno-octulosonic-acid transferase: waaA (V3I05_02270).
(8) 3-Deoxy-D-manno-octulosonyl-lipid IV(A) <=> KDO2-lipid IVA. 3-Deoxy-D-manno-octulosonyl-lipid IV(A) + CMP-3-deoxy-D-manno-octulosonate <=> KDO2-lipid IVA + CMP (R05074, EC 2.4.99.13). Catalysed by 3-deoxy-D-manno-octulosonic-acid transferase: waaA.
(9) KDO2-lipid IVA <=> Lauroyl-KDO2-lipid IV(A). Reaction R05146.
(10) Lauroyl-KDO2-lipid IV(A) <=> KDO2-lipid A. Reaction R05075.

## Reaction sequence 19 (genes listed for only part of it)
(1) L-Aspartate <=> 4-Phospho-L-aspartate. Reaction R00480 (V3I05_08105), as in step 1 of reaction sequence 5.
(2) 4-Phospho-L-aspartate <=> L-Aspartate 4-semialdehyde. Reaction R02291.
(3) L-Aspartate 4-semialdehyde <=> L-Homoserine. L-Homoserine + NAD+ <=> L-Aspartate 4-semialdehyde + NADH + H+ (R01773, EC 1.1.1.3). Catalysed by homoserine dehydrogenase: V3I05_00860. Alternatively: L-Homoserine + NADP+ <=> L-Aspartate 4-semialdehyde + NADPH + H+ (R01775, EC 1.1.1.3). Catalysed by homoserine dehydrogenase: V3I05_00860.
(4) L-Homoserine <=> O-Succinyl-L-homoserine. Succinyl-CoA + L-Homoserine <=> CoA + O-Succinyl-L-homoserine (R01777, EC 2.3.1.46). Catalysed by homoserine O-succinyltransferase/O-acetyltransferase: metA (V3I05_07370).
(5) O-Succinyl-L-homoserine <=> L-Cystathionine. Reaction R03260.
(6) From the product of step 3: L-Homoserine <=> O-Phospho-L-homoserine. ATP + L-Homoserine <=> ADP + O-Phospho-L-homoserine (R01771, EC 2.7.1.39). Catalysed by homoserine kinase: thrB (V3I05_05655).
(7) O-Phospho-L-homoserine <=> L-Cystathionine. Reaction R13363.
(8) L-Cystathionine <=> L-Homocysteine. Reaction R01286.
(9) L-Homocysteine <=> L-Methionine. 5-Methyltetrahydropteroyltri-L-glutamate + L-Homocysteine <=> Tetrahydropteroyltri-L-glutamate + L-Methionine (R04405, EC 2.1.1.14). Catalysed by 5-methyltetrahydropteroyltriglutamate--homocysteine methyltransferase: metE (V3I05_07995).

## Reaction sequence 20 (genes listed for only part of it)
(1) Oxaloacetate + Propanoyl-CoA <=> 2-Methylcitrate. 2-Methylcitrate + CoA <=> Propanoyl-CoA + Oxaloacetate + H2O (R00931, EC 2.3.3.5). Catalysed by 2-methylcitrate synthase: prpC.
(2) 2-Methylcitrate <=> 2-Methyl-trans-aconitate. Reaction R11263.
(3) 2-Methyl-trans-aconitate <=> (Z)-But-2-ene-1,2,3-tricarboxylate. Reaction R11264.
Alternative to steps 2-3: 2-Methylcitrate <=> (Z)-But-2-ene-1,2,3-tricarboxylate. 2-Methylcitrate <=> (Z)-But-2-ene-1,2,3-tricarboxylate + H2O (R04424, EC 4.2.1.79). Catalysed by 2-methylcitrate dehydratase: prpD (V3I05_09305).
(4) (Z)-But-2-ene-1,2,3-tricarboxylate <=> (2S,3R)-3-Hydroxybutane-1,2,3-tricarboxylate. (2S,3R)-3-Hydroxybutane-1,2,3-tricarboxylate <=> (Z)-But-2-ene-1,2,3-tricarboxylate + H2O (R04425, EC 4.2.1.99). Catalysed by aconitate hydratase 2 / 2-methylisocitrate dehydratase: acnB.
(5) (2S,3R)-3-Hydroxybutane-1,2,3-tricarboxylate <=> Succinate. (2S,3R)-3-Hydroxybutane-1,2,3-tricarboxylate <=> Pyruvate + Succinate (R00409, EC 4.1.3.30). Catalysed by methylisocitrate lyase: prpB (V3I05_09295).
(6) Succinate <=> Fumarate. Reaction R02164.
(7) Fumarate <=> (S)-Malate. Reaction R01082.
(8) (S)-Malate <=> Oxaloacetate. (S)-Malate + Quinone <=> Oxaloacetate + Hydroquinone (R00361, EC 1.1.5.4). Catalysed by malate dehydrogenase (quinone): mqo (V3I05_10430).

## Reaction sequence 21 (genes listed for only part of it)
(1) ADP <=> dADP. Reaction R02017.
(2) dADP <=> dATP. ATP + dADP <=> ADP + dATP (R01137, EC 2.7.4.6). Catalysed by nucleoside-diphosphate kinase: ndk.
(3) New starting compound: GDP <=> dGDP. Reaction R02019.
(4) dGDP <=> dGTP. ATP + dGDP <=> ADP + dGTP (R01857, EC 2.7.4.6). Catalysed by nucleoside-diphosphate kinase: ndk.
(5) New starting compound: CDP <=> dCDP. Reaction R02024.
(6) dCDP <=> dCTP. ATP + dCDP <=> ADP + dCTP (R02326, EC 2.7.4.6). Catalysed by nucleoside-diphosphate kinase: ndk.
(7) New starting compound: UDP <=> dUDP. Reaction R02018.
(8) dUDP <=> dUTP. Reaction R02331 (ndk), as in step 2 of reaction sequence 8.

## Reaction sequence 22 (genes listed for only part of it)
(1) Ammonia <=> L-Glutamine. ATP + L-Glutamate + Ammonia <=> ADP + Orthophosphate + L-Glutamine (R00253, EC 6.3.1.2). Catalysed by glutamine synthetase: glnA (V3I05_02700).
(2) L-Glutamine <=> Carbamoyl phosphate. 2 ATP + L-Glutamine + HCO3- + H2O <=> 2 ADP + Orthophosphate + L-Glutamate + Carbamoyl phosphate (R00575, EC 6.3.5.5). Catalysed by carbamoyl-phosphate synthase large subunit: carB (V3I05_00810); carbamoyl-phosphate synthase small subunit: carA (V3I05_06385).
(3) Carbamoyl phosphate <=> L-Citrulline. Carbamoyl phosphate + L-Ornithine <=> Orthophosphate + L-Citrulline (R01398, EC 2.1.3.3). Catalysed by ornithine carbamoyltransferase: argF (V3I05_03780).
(4) L-Citrulline <=> N-(L-Arginino)succinate. Reaction R01954.
(5) N-(L-Arginino)succinate <=> L-Arginine. N-(L-Arginino)succinate <=> Fumarate + L-Arginine (R01086, EC 4.3.2.1). Catalysed by argininosuccinate lyase: argH (V3I05_10420).
(6) L-Arginine <=> CO2 + Ammonia. Reaction R13308.

## Reaction sequence 23 (genes listed for only part of it)
(1) IMP <=> Xanthosine 5'-phosphate. IMP + NAD+ + H2O <=> Xanthosine 5'-phosphate + NADH + H+ (R01130, EC 1.1.1.205). Catalysed by IMP dehydrogenase: guaB (V3I05_05965).
(2) Xanthosine 5'-phosphate <=> GMP. Reaction R01230 or R01231.
(3) GMP <=> GDP. ATP + GMP <=> ADP + GDP (R00332, EC 2.7.4.8). Catalysed by guanylate kinase: gmk (V3I05_06045).
(4) GDP <=> GTP. ATP + GDP <=> ADP + GTP (R00330, EC 2.7.4.6). Catalysed by nucleoside-diphosphate kinase: ndk.

## Reaction sequence 24 (genes listed for only part of it)
(1) Tetrahydrofolate <=> 5,10-Methylenetetrahydrofolate. 5,10-Methylenetetrahydrofolate + Glycine + H2O <=> Tetrahydrofolate + L-Serine (R00945, EC 2.1.2.1). Catalysed by glycine hydroxymethyltransferase: V3I05_02125.
(2) 5,10-Methylenetetrahydrofolate <=> 5,10-Methenyltetrahydrofolate. 5,10-Methylenetetrahydrofolate + NADP+ <=> 5,10-Methenyltetrahydrofolate + NADPH (R01220, EC 1.5.1.5). Catalysed by methylenetetrahydrofolate dehydrogenase (NADP+) / methenyltetrahydrofolate cyclohydrolase: folD (V3I05_09065).
(3) 5,10-Methenyltetrahydrofolate <=> 10-Formyltetrahydrofolate. 5,10-Methenyltetrahydrofolate + H2O <=> 10-Formyltetrahydrofolate + H+ (R01655, EC 3.5.4.9). Catalysed by methylenetetrahydrofolate dehydrogenase (NADP+) / methenyltetrahydrofolate cyclohydrolase: folD.
(4) 10-Formyltetrahydrofolate <=> Tetrahydrofolate. Reaction R00943.

## Reaction sequence 25 (genes listed for only part of it)
(1) L-Aspartate <=> Iminoaspartate. L-Aspartate + Oxygen <=> Iminoaspartate + Hydrogen peroxide (R00481, EC 1.4.3.16). Catalysed by L-aspartate oxidase: nadB (V3I05_10070).
(2) Iminoaspartate <=> Quinolinate. Quinolinate + 2 H2O + Orthophosphate <=> Iminoaspartate + Glycerone phosphate (R04292, EC 2.5.1.72). Catalysed by quinolinate synthase: nadA (V3I05_00405).
(3) Quinolinate <=> Nicotinate D-ribonucleotide. Nicotinate D-ribonucleotide + Diphosphate + CO2 <=> Quinolinate + 5-Phospho-alpha-D-ribose 1-diphosphate (R03348, EC 2.4.2.19). Catalysed by nicotinate-nucleotide pyrophosphorylase (carboxylating): nadC (V3I05_00440).
(4) Nicotinate D-ribonucleotide <=> Deamino-NAD+. Reaction R03005.
(5) Deamino-NAD+ <=> NAD+. Reaction R00189 or R00257.

## Reaction sequence 26 (genes listed for only part of it)
(1) L-Valine <=> 3-Methyl-2-oxobutanoic acid. Reaction R01214.
(2) 3-Methyl-2-oxobutanoic acid <=> 2-Dehydropantoate. 5,10-Methylenetetrahydrofolate + 3-Methyl-2-oxobutanoic acid + H2O <=> Tetrahydrofolate + 2-Dehydropantoate (R01226, EC 2.1.2.11). Catalysed by 3-methyl-2-oxobutanoate hydroxymethyltransferase: panB (V3I05_08285).
(3) 2-Dehydropantoate <=> (R)-Pantoate. Reaction R02472.
(4) New starting compound: L-Aspartate <=> beta-Alanine. L-Aspartate <=> beta-Alanine + CO2 (R00489, EC 4.1.1.11). Catalysed by aspartate 1-decarboxylase: panD (V3I05_00940).
(5) (R)-Pantoate + beta-Alanine <=> Pantothenate. ATP + (R)-Pantoate + beta-Alanine <=> AMP + Diphosphate + Pantothenate (R02473, EC 6.3.2.1). Catalysed by pantoate--beta-alanine ligase: panC (V3I05_09150).

## Reaction sequence 27 (genes listed for only part of it)
(1) UDP-N-acetyl-alpha-D-glucosamine <=> UDP-2-acetamido-2,6-dideoxy-beta-L-arabino-hexos-4-ulose. UDP-N-acetyl-alpha-D-glucosamine <=> UDP-2-acetamido-2,6-dideoxy-beta-L-arabino-hexos-4-ulose + H2O (R09697, EC 4.2.1.115). Catalysed by UDP-N-acetylglucosamine 4,6-dehydratase: pseB (V3I05_04640).
(2) UDP-2-acetamido-2,6-dideoxy-beta-L-arabino-hexos-4-ulose <=> UDP-4-amino-4,6-dideoxy-N-acetyl-beta-L-altrosamine. UDP-4-amino-4,6-dideoxy-N-acetyl-beta-L-altrosamine + 2-Oxoglutarate <=> UDP-2-acetamido-2,6-dideoxy-beta-L-arabino-hexos-4-ulose + L-Glutamate (R09825, EC 2.6.1.92). Catalysed by UDP-4-amino-4,6-dideoxy-L-N-acetyl-beta-L-altrosamine transaminase: pseC (V3I05_08945).
(3) UDP-4-amino-4,6-dideoxy-N-acetyl-beta-L-altrosamine <=> UDP-2,4-bis(acetamido)-2,4,6-trideoxy-beta-L-altropyranose. Reaction R09842.
(4) UDP-2,4-bis(acetamido)-2,4,6-trideoxy-beta-L-altropyranose <=> 2,4-Bis(acetamido)-2,4,6-trideoxy-beta-L-altropyranose. Reaction R09834.
(5) 2,4-Bis(acetamido)-2,4,6-trideoxy-beta-L-altropyranose <=> Pseudaminic acid. 2,4-Bis(acetamido)-2,4,6-trideoxy-beta-L-altropyranose + Phosphoenolpyruvate + H2O <=> Pseudaminic acid + Orthophosphate (R09841, EC 2.5.1.97). Catalysed by pseudaminic acid synthase: pseI (V3I05_06960).
(6) Pseudaminic acid <=> CMP-pseudaminic acid. Reaction R09843.

## Reaction sequence 28 (genes listed for only part of it)
(1) 3-Phospho-D-glycerate <=> 3-Phosphonooxypyruvate. 3-Phospho-D-glycerate + NAD+ <=> 3-Phosphonooxypyruvate + NADH + H+ (R01513, EC 1.1.1.95). Catalysed by D-3-phosphoglycerate dehydrogenase / 2-oxoglutarate reductase: serA (V3I05_02030).
(2) 3-Phosphonooxypyruvate <=> O-Phospho-L-serine. Reaction R04173.
(3) O-Phospho-L-serine <=> L-Serine. O-Phospho-L-serine + H2O <=> L-Serine + Orthophosphate (R00582, EC 3.1.3.3). Catalysed by phosphoserine phosphatase: serB (V3I05_03640).

## Reaction sequence 29 (genes listed for only part of it)
(1) Dimethylallyl diphosphate + Isopentenyl diphosphate <=> Geranyl diphosphate. Dimethylallyl diphosphate + Isopentenyl diphosphate <=> Diphosphate + Geranyl diphosphate (R01658, EC 2.5.1.1). Catalysed by farnesyl diphosphate synthase: V3I05_00955.
(2) Geranyl diphosphate + Isopentenyl diphosphate <=> trans,trans-Farnesyl diphosphate. Geranyl diphosphate + Isopentenyl diphosphate <=> Diphosphate + trans,trans-Farnesyl diphosphate (R02003, EC 2.5.1.10). Catalysed by farnesyl diphosphate synthase: V3I05_00955.
(3) trans,trans-Farnesyl diphosphate + Isopentenyl diphosphate <=> Geranylgeranyl diphosphate. Reaction R02061.

## Reaction sequence 30 (genes listed for only part of it)
(1) D-Glucose 1-phosphate <=> dTDP-glucose. dTTP + D-Glucose 1-phosphate <=> Diphosphate + dTDP-glucose (R02328, EC 2.7.7.24). Catalysed by glucose-1-phosphate thymidylyltransferase: rfbA (V3I05_09560).
(2) dTDP-glucose <=> dTDP-4-oxo-6-deoxy-D-glucose. dTDP-glucose <=> dTDP-4-oxo-6-deoxy-D-glucose + H2O (R06513, EC 4.2.1.46). Catalysed by dTDP-glucose 4,6-dehydratase: rfbB (V3I05_09565).
(3) dTDP-4-oxo-6-deoxy-D-glucose <=> dTDP-4-dehydro-beta-L-rhamnose. Reaction R06514.
(4) dTDP-4-dehydro-beta-L-rhamnose <=> dTDP-L-rhamnose. Reaction R02777.

## Further reactions
Acetyl-CoA <=> Malonyl-CoA. ATP + Acetyl-CoA + HCO3- <=> ADP + Orthophosphate + Malonyl-CoA (R00742, EC 6.4.1.2). Catalysed by acetyl-CoA carboxylase carboxyl transferase subunit beta: accD (V3I05_04355); acetyl-CoA carboxylase biotin carboxyl carrier protein: accB (V3I05_08930).
Malonyl-CoA + Acyl-carrier protein <=> Malonyl-[acyl-carrier protein]. Malonyl-CoA + Acyl-carrier protein <=> CoA + Malonyl-[acyl-carrier protein] (R01626, EC 2.3.1.39). Catalysed by [acyl-carrier-protein] S-malonyltransferase: fabD (V3I05_04465).
Acetyl-CoA <=> Pyruvate. 2 Reduced ferredoxin + Acetyl-CoA + CO2 + 2 H+ <=> 2 Oxidized ferredoxin + Pyruvate + CoA (R01196, EC 1.2.7.1). Catalysed by pyruvate ferredoxin oxidoreductase gamma subunit: V3I05_02710.
Phosphoenolpyruvate <=> Oxaloacetate. Orthophosphate + Oxaloacetate <=> H2O + Phosphoenolpyruvate + CO2 (R00345, EC 4.1.1.31). Catalysed by phosphoenolpyruvate carboxylase: V3I05_05040.
Pyruvate <=> Oxaloacetate. ATP + Pyruvate + HCO3- <=> ADP + Orthophosphate + Oxaloacetate (R00344, EC 6.4.1.1). Catalysed by pyruvate carboxylase subunit A: V3I05_00495; pyruvate carboxylase subunit B: oadA (V3I05_10445).
2-Oxoglutarate <=> L-Glutamate. L-Glutamate + NADP+ + H2O <=> 2-Oxoglutarate + Ammonia + NADPH + H+ (R00248, EC 1.4.1.4). Catalysed by glutamate dehydrogenase (NADP+): gdhA (V3I05_04340).
D-Glyceraldehyde 3-phosphate <=> Glycerone phosphate (R01015, EC 5.3.1.1). Catalysed by triosephosphate isomerase (TIM): V3I05_04935.
D-Fructose 1,6-bisphosphate <=> D-Fructose 6-phosphate. D-Fructose 1,6-bisphosphate + H2O <=> D-Fructose 6-phosphate + Orthophosphate (R00762, EC 3.1.3.11). Catalysed by fructose-1,6-bisphosphatase I: V3I05_07010.
GTP <=> Formamidopyrimidine nucleoside triphosphate. GTP + H2O <=> Formamidopyrimidine nucleoside triphosphate (R00428, EC 3.5.4.16). Catalysed by GTP cyclohydrolase IA: folE (V3I05_10555).
Formamidopyrimidine nucleoside triphosphate <=> 2,5-Diaminopyrimidine nucleoside triphosphate. Formamidopyrimidine nucleoside triphosphate + H2O <=> 2,5-Diaminopyrimidine nucleoside triphosphate + Formate (R05046, EC 3.5.4.16). Catalysed by GTP cyclohydrolase IA: folE.
2,5-Diaminopyrimidine nucleoside triphosphate <=> 2,5-Diamino-6-(5'-triphosphoryl-3',4'-trihydroxy-2'-oxopentyl)-amino-4-oxopyrimidine (R05048, EC 3.5.4.16). Catalysed by GTP cyclohydrolase IA: folE.
2,5-Diamino-6-(5'-triphosphoryl-3',4'-trihydroxy-2'-oxopentyl)-amino-4-oxopyrimidine <=> 7,8-Dihydroneopterin 3'-triphosphate. 7,8-Dihydroneopterin 3'-triphosphate + H2O <=> 2,5-Diamino-6-(5'-triphosphoryl-3',4'-trihydroxy-2'-oxopentyl)-amino-4-oxopyrimidine (R04639, EC 3.5.4.16). Catalysed by GTP cyclohydrolase IA: folE.
6-(Hydroxymethyl)-7,8-dihydropterin <=> 6-Hydroxymethyl-7,8-dihydropterin diphosphate. ATP + 6-(Hydroxymethyl)-7,8-dihydropterin <=> AMP + 6-Hydroxymethyl-7,8-dihydropterin diphosphate (R03503, EC 2.7.6.3). Catalysed by 2-amino-4-hydroxy-6-hydroxymethyldihydropteridine diphosphokinase: folK (V3I05_05205).
6-(Hydroxymethyl)-7,8-dihydropterin <=> Dihydropteroate. 6-(Hydroxymethyl)-7,8-dihydropterin + 4-Aminobenzoate <=> Dihydropteroate + H2O (R03066, EC 2.5.1.15). Catalysed by dihydropteroate synthase: folP (V3I05_08090).
6-Hydroxymethyl-7,8-dihydropterin diphosphate <=> Dihydropteroate. 6-Hydroxymethyl-7,8-dihydropterin diphosphate + 4-Aminobenzoate <=> Diphosphate + Dihydropteroate (R03067, EC 2.5.1.15). Catalysed by dihydropteroate synthase: folP.
L-Methionine <=> S-Adenosyl-L-methionine. Orthophosphate + Diphosphate + S-Adenosyl-L-methionine <=> ATP + L-Methionine + H2O (R00177, EC 2.5.1.6). Catalysed by S-adenosylmethionine synthetase: metK (V3I05_02015).
3-Phospho-D-glycerate <=> 2-Phospho-D-glycerate. 2-Phospho-D-glycerate <=> 3-Phospho-D-glycerate (R01518, EC 5.4.2.12). Catalysed by 2,3-bisphosphoglycerate-independent phosphoglycerate mutase: gpmI (V3I05_04815).
2-Phospho-D-glycerate <=> Phosphoenolpyruvate. 2-Phospho-D-glycerate <=> Phosphoenolpyruvate + H2O (R00658, EC 4.2.1.11). Catalysed by enolase 1/2/3: eno (V3I05_07205).
Glycolate + Oxygen <=> Glyoxylate + Hydrogen peroxide (R00475, EC 1.1.3.15). Catalysed by glycolate dehydrogenase FAD-linked subunit: V3I05_03690.
3-Hydroxyglutaryl-[acp] methyl ester <=> Enoylglutaryl-[acp] methyl ester. 3-Hydroxyglutaryl-[acp] methyl ester <=> Enoylglutaryl-[acp] methyl ester + H2O (R10117, EC 4.2.1.59). Catalysed by 3-hydroxyacyl-[acyl-carrier-protein] dehydratase: fabZ.
Enoylglutaryl-[acp] methyl ester <=> Glutaryl-[acp] methyl ester. Enoylglutaryl-[acp] methyl ester + NADPH + H+ <=> Glutaryl-[acp] methyl ester + NADP+ (R10118, EC 1.3.1.10). Catalysed by enoyl-[acyl-carrier protein] reductase I: fabI.
3-Hydroxypimeloyl-[acp] methyl ester <=> Enoylpimeloyl-[acp] methyl ester. 3-Hydroxypimeloyl-[acp] methyl ester <=> Enoylpimeloyl-[acp] methyl ester + H2O (R10121, EC 4.2.1.59). Catalysed by 3-hydroxyacyl-[acyl-carrier-protein] dehydratase: fabZ.
Enoylpimeloyl-[acp] methyl ester <=> Pimeloyl-[acyl-carrier protein] methyl ester. Enoylpimeloyl-[acp] methyl ester + NADPH + H+ <=> Pimeloyl-[acyl-carrier protein] methyl ester + NADP+ (R10122, EC 1.3.1.10). Catalysed by enoyl-[acyl-carrier protein] reductase I: fabI.
GTP <=> 2,5-Diamino-6-(5-phospho-D-ribosylamino)pyrimidin-4(3H)-one. GTP + 4 H2O <=> Formate + 2,5-Diamino-6-(5-phospho-D-ribosylamino)pyrimidin-4(3H)-one + 2 Orthophosphate (R00425, EC 3.5.4.25). Catalysed by GTP cyclohydrolase II: ribA (V3I05_09225).
2,5-Diamino-6-(5-phospho-D-ribosylamino)pyrimidin-4(3H)-one <=> 5-Amino-6-(5'-phosphoribosylamino)uracil. 2,5-Diamino-6-(5-phospho-D-ribosylamino)pyrimidin-4(3H)-one + H2O <=> 5-Amino-6-(5'-phosphoribosylamino)uracil + Ammonia (R03459, EC 3.5.4.26). Catalysed by diaminohydroxyphosphoribosylaminopyrimidine deaminase / 5-amino-6-(5-phosphoribosylamino)uracil reductase: ribD (V3I05_03705).
5-Amino-6-(5'-phosphoribosylamino)uracil <=> 5-Amino-6-(5'-phospho-D-ribitylamino)uracil. 5-Amino-6-(5'-phospho-D-ribitylamino)uracil + NADP+ <=> 5-Amino-6-(5'-phosphoribosylamino)uracil + NADPH + H+ (R03458, EC 1.1.1.193). Catalysed by diaminohydroxyphosphoribosylaminopyrimidine deaminase / 5-amino-6-(5-phosphoribosylamino)uracil reductase: ribD.
5-Amino-6-(1-D-ribitylamino)uracil + L-3,4-Dihydroxybutan-2-one 4-phosphate <=> 6,7-Dimethyl-8-(D-ribityl)lumazine. 5-Amino-6-(1-D-ribitylamino)uracil + L-3,4-Dihydroxybutan-2-one 4-phosphate <=> 6,7-Dimethyl-8-(D-ribityl)lumazine + 2 H2O + Orthophosphate (R04457, EC 2.5.1.78). Catalysed by 6,7-dimethyl-8-ribityllumazine synthase: ribH (V3I05_09130).
6,7-Dimethyl-8-(D-ribityl)lumazine <=> Riboflavin. 2 6,7-Dimethyl-8-(D-ribityl)lumazine <=> Riboflavin + 5-Amino-6-(1-D-ribitylamino)uracil (R00066, EC 2.5.1.9). Catalysed by riboflavin synthase: ribE (V3I05_04580).
Aminoimidazole ribotide <=> 4-Amino-2-methyl-5-(phosphooxymethyl)pyrimidine. Aminoimidazole ribotide + S-Adenosyl-L-methionine <=> 4-Amino-2-methyl-5-(phosphooxymethyl)pyrimidine + 5'-Deoxyadenosine + L-Methionine + Formate + CO (R03472, EC 4.1.99.17). Catalysed by phosphomethylpyrimidine synthase: thiC (V3I05_08310).
4-Amino-2-methyl-5-(phosphooxymethyl)pyrimidine <=> 4-Amino-5-hydroxymethyl-2-methylpyrimidine diphosphate. ATP + 4-Amino-2-methyl-5-(phosphooxymethyl)pyrimidine <=> ADP + 4-Amino-5-hydroxymethyl-2-methylpyrimidine diphosphate (R04509, EC 2.7.4.7). Catalysed by hydroxymethylpyrimidine/phosphomethylpyrimidine kinase: thiD (V3I05_09110).
Demethylmenaquinol <=> Menaquinol. Demethylmenaquinol + S-Adenosyl-L-methionine <=> Menaquinol + S-Adenosyl-L-homocysteine (R09736, EC 2.1.1.163). Catalysed by demethylmenaquinone methyltransferase / 2-methoxy-6-polyprenyl-1,4-benzoquinol methylase: ubiE (V3I05_10425).
4-Hydroxybenzoate + all-trans-Polyprenyl diphosphate <=> 4-Hydroxy-3-polyprenylbenzoate. all-trans-Polyprenyl diphosphate + 4-Hydroxybenzoate <=> 4-Hydroxy-3-polyprenylbenzoate + Diphosphate (R05000, EC 2.5.1.39). Catalysed by 4-hydroxybenzoate polyprenyltransferase: mqnP (V3I05_02110).
2-Methoxy-6-all-trans-polyprenyl-1,4-benzoquinol <=> 5-Methoxy-2-methyl-3-(all-trans-polyprenyl)benzene-1,4-diol. S-Adenosyl-L-methionine + 2-Methoxy-6-all-trans-polyprenyl-1,4-benzoquinol <=> S-Adenosyl-L-homocysteine + 5-Methoxy-2-methyl-3-(all-trans-polyprenyl)benzene-1,4-diol (R09737, EC 2.1.1.201). Catalysed by demethylmenaquinone methyltransferase / 2-methoxy-6-polyprenyl-1,4-benzoquinol methylase: ubiE.
Coproporphyrin III <=> Fe-coproporphyrin III. Fe-coproporphyrin III + 2 H+ <=> Coproporphyrin III + Fe2+ (R11329, EC 4.99.1.9). Catalysed by protoporphyrin/coproporphyrin ferrochelatase: hemH.
D-Glyceraldehyde 3-phosphate + Pyruvate <=> 1-Deoxy-D-xylulose 5-phosphate. Pyruvate + D-Glyceraldehyde 3-phosphate <=> 1-Deoxy-D-xylulose 5-phosphate + CO2 (R05636, EC 2.2.1.7). Catalysed by 1-deoxy-D-xylulose-5-phosphate synthase: dxs (V3I05_08195).
1-Deoxy-D-xylulose 5-phosphate <=> 2-C-Methyl-D-erythritol 4-phosphate. 2-C-Methyl-D-erythritol 4-phosphate + NADP+ <=> 1-Deoxy-D-xylulose 5-phosphate + NADPH + H+ (R05688, EC 1.1.1.267). Catalysed by 1-deoxy-D-xylulose-5-phosphate reductoisomerase: dxr (V3I05_02745).
2-C-Methyl-D-erythritol 2,4-cyclodiphosphate <=> 1-Hydroxy-2-methyl-2-butenyl 4-diphosphate. 2-C-Methyl-D-erythritol 2,4-cyclodiphosphate + 2 Reduced ferredoxin <=> 1-Hydroxy-2-methyl-2-butenyl 4-diphosphate + H2O + 2 Oxidized ferredoxin (R08689, EC 1.17.7.1). Catalysed by (E)-4-hydroxy-3-methylbut-2-enyl-diphosphate synthase: ispG (V3I05_03095).
2-C-Methyl-D-erythritol 2,4-cyclodiphosphate <=> 1-Hydroxy-2-methyl-2-butenyl 4-diphosphate. 1-Hydroxy-2-methyl-2-butenyl 4-diphosphate + H2O + Oxidized flavodoxin <=> 2-C-Methyl-D-erythritol 2,4-cyclodiphosphate + Reduced flavodoxin (R10859, EC 1.17.7.3). Catalysed by (E)-4-hydroxy-3-methylbut-2-enyl-diphosphate synthase: ispG.
Oxaloacetate <=> L-Aspartate. L-Aspartate + 2-Oxoglutarate <=> Oxaloacetate + L-Glutamate (R00355, EC 2.6.1.1). Catalysed by aspartate aminotransferase: V3I05_02095.
N-Acetyl-L-glutamate <=> N-Acetyl-L-glutamate 5-phosphate. ATP + N-Acetyl-L-glutamate <=> ADP + N-Acetyl-L-glutamate 5-phosphate (R02649, EC 2.7.2.8). Catalysed by acetylglutamate kinase: argB (V3I05_08640).
N-Acetyl-L-glutamate 5-phosphate <=> N-Acetyl-L-glutamate 5-semialdehyde. N-Acetyl-L-glutamate 5-semialdehyde + Orthophosphate + NADP+ <=> N-Acetyl-L-glutamate 5-phosphate + NADPH + H+ (R03443, EC 1.2.1.38). Catalysed by N-acetyl-gamma-glutamyl-phosphate reductase: argC (V3I05_03460).
Anthraniloyl-CoA <=> 2-Methylquinolin-4-ol. Anthraniloyl-CoA + 2 Malonyl-CoA <=> 2-Methylquinolin-4-ol + 3 CO2 + 3 CoA (R12049, EC 2.3.1.-). Catalysed by acyl carrier protein: V3I05_10200.
Indoleglycerol phosphate <=> Indole. Indoleglycerol phosphate <=> Indole + D-Glyceraldehyde 3-phosphate (R02340, EC 4.2.1.20). Catalysed by tryptophan synthase alpha chain: trpA (V3I05_01510).
Pantetheine 4'-phosphate <=> Dephospho-CoA. ATP + Pantetheine 4'-phosphate <=> Diphosphate + Dephospho-CoA (R03035, EC 2.7.7.3). Catalysed by pantetheine-phosphate adenylyltransferase: coaD (V3I05_09850).

This pathway is Metabolic pathways - Helicobacter mastomyrinus.
KEGG pathway hmy01100
